AGORA2 Escherichia coli DEC1D: Flavonoid, isoflavonoid, and polyphenol metabolism
Organism: Escherichia coli DEC1D
22 reactions and 20 genes.

- S-Adenosyl-L-methionine + zymosterol <-> S-Adenosyl-L-homocysteine + Fecosterol + H+ in the cytosol. S-Adenosyl-L-methionine:zymosterol C-methyltransferase, encoded by WP_000816232.1 or BC41_RS07210.
- S-Adenosyl-L-methionine + Cycloartenol <-> 24-Methylenecycloartanol + S-Adenosyl-L-homocysteine + H+ in the cytosol. S-Adenosyl-L-methionine: Cycloartenol Methyltransferase, encoded by BC41_RS07210 or WP_000816232.1.
- Protein N6,N6-dimethyl-L-lysine + S-Adenosyl-L-methionine <-> Protein N6,N6,N6-trimethyl-L-lysine + S-Adenosyl-L-homocysteine in the cytosol. S-Adenosyl-L-methionine:cytochrome-c-L-lysine N6-methyltransferase, encoded by BC41_RS0125920.
- S-Adenosyl-L-methionine + Calmodulin L-lysine <-> S-Adenosyl-L-homocysteine + Calmodulin N6-methyl-L-lysine + H+ in the cytosol. S-Adenosyl-L-methionine:calmodulin-L-lysine N6-methyltransferase, encoded by BC41_RS0125920.
- 16-Methoxy-2,3-dihydro-3-hydroxytabersonine + S-Adenosyl-L-methionine <-> S-Adenosyl-L-homocysteine + Deacetoxyvindoline + H+ in the cytosol. S-adenosyl-L-methionine:16-methoxy-2,3-dihydro-3-hydroxytabersonine N-methyltransferase, encoded by BC41_RS20920 or WP_000805464.1.
- S-Adenosyl-L-methionine + Apigenin <-> Acacetin + S-Adenosyl-L-homocysteine + H+ in the cytosol. S-Adenosyl-L-methionine:5,7,4-trihydroxyflavone 4-O-methyltransferase, encoded by BC41_RS12885 or WP_000098896.1.
- Caffeoyl-CoA + Pelargonidin 3,5-di-beta-D-glucoside <-> CoA + H+ + Pelargonidin 3-glucoside 5-caffeoylglucoside in the cytosol. hydroxycinnamoyl-CoA:anthocyanidin 3,5-diglucoside 5-O-glucoside-6-O-hydroxycinnamoyltransferase, encoded by BC41_RS01945.
- Caffeoyl-CoA + Delphinidin 3,5-diglucoside <-> CoA + Delphinidin 3-glucoside 5-caffoyl-glucoside + H+ in the cytosol. hydroxycinnamoyl-CoA:anthocyanidin 3,5-diglucoside 5-O-glucoside-6-O-hydroxycinnamoyltransferase, encoded by BC41_RS01945.
- 4-coumaroyl-CoA(4-) + Pelargonidin 3,5-di-beta-D-glucoside <-> Pelargonidin 3-O-beta-D-glucoside 5-O-(6-coumaroyl-beta-D-glucoside) + CoA in the cytosol. hydroxycinnamoyl-CoA:anthocyanidin 3,5-diglucoside 5-O-glucoside-6-O-hydroxycinnamoyltransferase, encoded by BC41_RS01945.
- 4-coumaroyl-CoA(4-) + Delphinidin 3,5-diglucoside <-> Delphinidin 3-O-beta-D-glucoside 5-O-(6-coumaroyl-beta-D-glucoside) + CoA in the cytosol. hydroxycinnamoyl-CoA:anthocyanidin 3,5-diglucoside 5-O-glucoside-6-O-hydroxycinnamoyltransferase, encoded by BC41_RS01945.
- Caffeoyl-CoA + Cyanin <-> Cyanidin 3-glucoside 5-caffeoylglucoside + CoA + H+ in the cytosol. hydroxycinnamoyl-CoA:anthocyanidin 3,5-diglucoside 5-O-glucoside-6-O-hydroxycinnamoyltransferase, encoded by BC41_RS01945.
- 4-coumaroyl-CoA(4-) + Cyanin <-> Cyanidin 3-O-beta-D-glucoside 5-O-(6-coumaroyl-beta-D-glucoside) + CoA in the cytosol. hydroxycinnamoyl-CoA:anthocyanidin 3,5-diglucoside 5-O-glucoside-6-O-hydroxycinnamoyltransferase, encoded by BC41_RS01945.
- 4-Methylumbelliferyl acetate + H2O <-> Acetate + H+ + Hymecromone in the cytosol. 4-Methylumbelliferyl-acetate acylhydrolase, encoded by WP_000801825.1 or BC41_RS19330.
- anthranilate + Malonyl-CoA <-> CoA + N-Malonylanthranilate in the cytosol. Malonyl-CoA:anthranilate N-malonyltransferase, encoded by BC41_RS20760 or WP_001186656.1.
- NAD+ + (R)-Mandelate <-> Benzoylformate + H+ + NADH in the cytosol. (R)-mandelate:NAD+ 2-oxidoreductase, encoded by WP_000799949.1 or WP_001289165.1 or BC41_RS03995.
- O2 + Quercetin <-> 2-Protocatechoylphloroglucinolcarboxylate + carbon monoxide in the cytosol. quercetin:oxygen 2,3-oxidoreductase (decyclizing), encoded by WP_000639824.1.
- H2O + NAD+ + (R)-(+)-Citronellal <-> Citronellate + 2 H+ + NADH in the cytosol. (R)-(+)-Citronellal:NAD+ Oxidoreductase, encoded by WP_001289165.1 or BC41_RS03995 or WP_000799949.1.
- H2O + NAD+ + (S)-3,7-Dimethyloct-6-enal <-> Citronellate + 2 H+ + NADH in the cytosol. (S)-(-)-Citronellal:NAD+ Oxidoreductase, encoded by WP_000799949.1 or BC41_RS03995 or WP_001289165.1.
- NADP+ + Thiomorpholine 3-carboxylate <-> 3,4-Dehydrothiomorpholine-3-carboxylate + H+ + NADPH in the cytosol. thiomorpholine-3-carboxylate:NADP+ 5,6-oxidoreductase, encoded by WP_001028080.1 or BC41_RS16980.
- NAD+ + Thiomorpholine 3-carboxylate <-> 3,4-Dehydrothiomorpholine-3-carboxylate + H+ + NADH in the cytosol. thiomorpholine-3-carboxylate:NAD+ 5,6-oxidoreductase, encoded by WP_001028080.1 or BC41_RS16980.
- Violaxanthin <-> Neoxanthin in the cytosol. violaxanthin-neoxanthin isomerase (epoxide-opening), encoded by BC41_RS18160 or BC41_RS21600.
- 9-cis-Neoxanthin <-> 9-cis-Violaxanthin in the cytosol. violaxanthin-neoxanthin isomerase (epoxide-opening), encoded by BC41_RS18160 or BC41_RS21600.

Genes: WP_000816232.1, BC41_RS07210, BC41_RS0125920, BC41_RS01945, WP_000801825.1, BC41_RS19330, BC41_RS20760, WP_001186656.1, BC41_RS20920, WP_000805464.1, WP_000799949.1, WP_001289165.1, BC41_RS03995, WP_000639824.1, BC41_RS12885, WP_000098896.1, WP_001028080.1, BC41_RS16980, BC41_RS18160, BC41_RS21600